Microbial metabolism in diverse environments - Sulfurifustis variabilis (part 1 of 2)
KEGG pathway sva01120
Organism: Sulfurifustis variabilis (Prokaryotes > Bacteria > other Gammaproteobacteria > Sulfurifustis)
Projected from a reference pathway through KEGG orthologs, so not all of it need apply to this organism.
Class: Pathway map

[Pentose phosphate pathway (Pentose phosphate cycle) (module M00004, complete in this genome)]
(1) beta-D-Glucose 6-phosphate <=> D-Glucono-1,5-lactone 6-phosphate. beta-D-Glucose 6-phosphate + NADP+ <=> D-Glucono-1,5-lactone 6-phosphate + NADPH + H+ (R02736, EC 1.1.1.363, 1.1.1.49). Catalysed by glucose-6-phosphate 1-dehydrogenase: SVA_2931, SVA_3211. Alternatively: beta-D-Glucose 6-phosphate + NAD+ <=> D-Glucono-1,5-lactone 6-phosphate + NADH + H+ (R10907, EC 1.1.1.363). Catalysed by glucose-6-phosphate 1-dehydrogenase: SVA_2931, SVA_3211.
(2) D-Glucono-1,5-lactone 6-phosphate <=> 6-Phospho-D-gluconate. D-Glucono-1,5-lactone 6-phosphate + H2O <=> 6-Phospho-D-gluconate (R02035, EC 3.1.1.31). Catalysed by 6-phosphogluconolactonase: SVA_2930.
(3) 6-Phospho-D-gluconate <=> D-Ribulose 5-phosphate. 6-Phospho-D-gluconate + NADP+ <=> D-Ribulose 5-phosphate + CO2 + NADPH + H+ (R01528, EC 1.1.1.44). Catalysed by 6-phosphogluconate dehydrogenase: SVA_2932. Alternatively: 6-Phospho-D-gluconate + NAD+ <=> D-Ribulose 5-phosphate + CO2 + NADH + H+ (R10221, EC 1.1.1.343). Catalysed by 6-phosphogluconate dehydrogenase: SVA_2932.
(4) D-Ribulose 5-phosphate <=> D-Xylulose 5-phosphate (R01529, EC 5.1.3.1). Catalysed by ribulose-phosphate 3-epimerase: SVA_3426.
(5) From the product of step 3: D-Ribulose 5-phosphate <=> D-Ribose 5-phosphate. D-Ribose 5-phosphate <=> D-Ribulose 5-phosphate (R01056, EC 5.3.1.6). Catalysed by ribose 5-phosphate isomerase A: SVA_3662.
(6) D-Ribose 5-phosphate + D-Xylulose 5-phosphate <=> Sedoheptulose 7-phosphate + D-Glyceraldehyde 3-phosphate. Sedoheptulose 7-phosphate + D-Glyceraldehyde 3-phosphate <=> D-Ribose 5-phosphate + D-Xylulose 5-phosphate (R01641, EC 2.2.1.1). Catalysed by transketolase: SVA_3212, SVA_3485.
(7) Sedoheptulose 7-phosphate + D-Glyceraldehyde 3-phosphate <=> D-Erythrose 4-phosphate + D-Fructose 6-phosphate (R08575, EC 2.2.1.2). Catalysed by transaldolase: SVA_2741.
(8) D-Erythrose 4-phosphate + D-Xylulose 5-phosphate <=> D-Fructose 6-phosphate + D-Glyceraldehyde 3-phosphate. D-Fructose 6-phosphate + D-Glyceraldehyde 3-phosphate <=> D-Erythrose 4-phosphate + D-Xylulose 5-phosphate (R01067, EC 2.2.1.1). Catalysed by transketolase: SVA_3212, SVA_3485.
(9) D-Fructose 6-phosphate <=> alpha-D-Glucose 6-phosphate. alpha-D-Glucose 6-phosphate <=> D-Fructose 6-phosphate (R13199, EC 5.3.1.9). Catalysed by glucose-6-phosphate isomerase: SVA_1298.
(10) alpha-D-Glucose 6-phosphate <=> beta-D-Glucose 6-phosphate (R02739, EC 5.3.1.9). Catalysed by glucose-6-phosphate isomerase: SVA_1298.

[Assimilatory nitrate reduction, nitrate => ammonia (module M00531, complete in this genome)]
(1) Nitrate <=> Nitrite. Nitrite + Acceptor + H2O <=> Nitrate + Reduced acceptor (R00798, EC 1.7.99.-). Catalysed by assimilatory nitrate reductase catalytic subunit: SVA_2901.
(2) Nitrite <=> Ammonia. Ammonia + 3 NAD+ + 2 H2O <=> Nitrite + 3 NADH + 3 H+ (R00787, EC 1.7.1.4). Catalysed by nitrite reductase [NAD(P)H] small subunit: SVA_2902; nitrite reductase [NAD(P)H] large subunit: SVA_2903. Alternatively: Ammonia + 3 NADP+ + 2 H2O <=> Nitrite + 3 NADPH + 3 H+ (R00789, EC 1.7.1.4). Catalysed by nitrite reductase [NAD(P)H] small subunit: SVA_2902; nitrite reductase [NAD(P)H] large subunit: SVA_2903.

[CAM (Crassulacean acid metabolism), light (module M00169, complete in this genome)]
(1) (S)-Malate <=> Pyruvate + CO2. (S)-Malate + NADP+ <=> Pyruvate + CO2 + NADPH + H+ (R00216, EC 1.1.1.40). Catalysed by malate dehydrogenase (oxaloacetate-decarboxylating)(NADP+): SVA_3851.
(2) Pyruvate <=> Phosphoenolpyruvate. ATP + Pyruvate + Orthophosphate <=> AMP + Phosphoenolpyruvate + Diphosphate (R00206, EC 2.7.9.1). Catalysed by pyruvate, orthophosphate dikinase: SVA_0825.

[Reductive citrate cycle (Arnon-Buchanan cycle) (module M00173, partly present)]
(1) Acetyl-CoA <=> Pyruvate. 2 Reduced ferredoxin + Acetyl-CoA + CO2 + 2 H+ <=> 2 Oxidized ferredoxin + Pyruvate + CoA (R01196, EC 1.2.7.1). Catalysed by pyruvate ferredoxin oxidoreductase alpha subunit: SVA_3226; pyruvate ferredoxin oxidoreductase beta subunit: SVA_0233, SVA_3225; pyruvate ferredoxin oxidoreductase gamma subunit: SVA_3227; pyruvate-ferredoxin/flavodoxin oxidoreductase: SVA_0234. Alternatively: Pyruvate + CoA + Oxidized flavodoxin <=> Acetyl-CoA + CO2 + Reduced flavodoxin (R10866, EC 1.2.8.1). Catalysed by pyruvate-ferredoxin/flavodoxin oxidoreductase: SVA_0234.
(2) Pyruvate <=> Phosphoenolpyruvate. ATP + Pyruvate + H2O <=> AMP + Phosphoenolpyruvate + Orthophosphate (R00199, EC 2.7.9.2). Catalysed by pyruvate, water dikinase: SVA_3685. Alternatively: Reaction R00206 (SVA_0825), as in step 2 of module M00169.
(3) Phosphoenolpyruvate <=> Oxaloacetate. Reaction R00345. No gene is listed for this step.
  Alternative to steps 2-3: Pyruvate <=> Oxaloacetate. ATP + Pyruvate + HCO3- <=> ADP + Orthophosphate + Oxaloacetate (R00344, EC 6.4.1.1). Catalysed by pyruvate carboxylase subunit A: SVA_1884; pyruvate carboxylase subunit B: SVA_1885.
(4) Oxaloacetate <=> (S)-Malate. (S)-Malate + NAD+ <=> Oxaloacetate + NADH + H+ (R00342, EC 1.1.1.37). Catalysed by malate dehydrogenase: SVA_3852.
(5) (S)-Malate <=> Fumarate. (S)-Malate <=> Fumarate + H2O (R01082, EC 4.2.1.2). Catalysed by fumarate hydratase subunit alpha: SVA_1857; fumarate hydratase, class II: SVA_2493.
(6) Fumarate <=> Succinate. Quinone + Succinate <=> Hydroquinone + Fumarate (R02164, EC 1.3.5.1). Catalysed by succinate dehydrogenase flavoprotein subunit: SVA_1657; succinate dehydrogenase iron-sulfur subunit: SVA_1658; succinate dehydrogenase cytochrome b subunit: SVA_1655; succinate dehydrogenase membrane anchor subunit: SVA_1656; succinate dehydrogenase flavoprotein subunit: SVA_1859; succinate dehydrogenase iron-sulfur subunit: SVA_1850; succinate dehydrogenase subunit C: SVA_1851; succinate dehydrogenase subunit D: SVA_1852.
(7) Succinate <=> Succinyl-CoA. ATP + Succinate + CoA <=> ADP + Orthophosphate + Succinyl-CoA (R00405, EC 6.2.1.5). Catalysed by succinyl-CoA synthetase alpha subunit: SVA_2239; succinyl-CoA synthetase beta subunit: SVA_2240.
(8) Succinyl-CoA <=> 2-Oxoglutarate. Reaction R01197. No gene is listed for this step.
(9) 2-Oxoglutarate <=> Isocitrate. Isocitrate + NADP+ <=> 2-Oxoglutarate + CO2 + NADPH + H+ (R00267, EC 1.1.1.42). Catalysed by isocitrate dehydrogenase: SVA_2255.
(10) Isocitrate <=> cis-Aconitate. Isocitrate <=> cis-Aconitate + H2O (R01900, EC 4.2.1.3). Catalysed by aconitate hydratase: SVA_2546, SVA_3378.
(11) cis-Aconitate <=> Citrate. Citrate <=> cis-Aconitate + H2O (R01325, EC 4.2.1.3). Catalysed by aconitate hydratase: SVA_2546, SVA_3378.
(12) Citrate <=> (3S)-Citryl-CoA. Reaction R01322. No gene is listed for this step.
(13) (3S)-Citryl-CoA <=> Oxaloacetate + Acetyl-CoA. Reaction R00354. No gene is listed for this step.

[Reductive pentose phosphate cycle (Calvin cycle) (module M00165, partly present)]
(1) CO2 + D-Ribulose 1,5-bisphosphate <=> 3-Phospho-D-glycerate. D-Ribulose 1,5-bisphosphate + CO2 + H2O <=> 2 3-Phospho-D-glycerate (R00024, EC 4.1.1.39). Catalysed by ribulose-bisphosphate carboxylase large chain: SVA_3460, SVA_3471; ribulose-bisphosphate carboxylase small chain: SVA_3459, SVA_3470.
(2) 3-Phospho-D-glycerate <=> 3-Phospho-D-glyceroyl phosphate. ATP + 3-Phospho-D-glycerate <=> ADP + 3-Phospho-D-glyceroyl phosphate (R01512, EC 2.7.2.3). Catalysed by phosphoglycerate kinase: SVA_3483.
(3) 3-Phospho-D-glyceroyl phosphate <=> D-Glyceraldehyde 3-phosphate. D-Glyceraldehyde 3-phosphate + Orthophosphate + NAD+ <=> 3-Phospho-D-glyceroyl phosphate + NADH + H+ (R01061, EC 1.2.1.12). Catalysed by glyceraldehyde 3-phosphate dehydrogenase (phosphorylating): SVA_3484.
(4) D-Glyceraldehyde 3-phosphate <=> Glycerone phosphate (R01015, EC 5.3.1.1). Catalysed by triosephosphate isomerase (TIM): SVA_2421.
(5) D-Glyceraldehyde 3-phosphate + Glycerone phosphate <=> D-Fructose 1,6-bisphosphate. D-Fructose 1,6-bisphosphate <=> Glycerone phosphate + D-Glyceraldehyde 3-phosphate (R01068, EC 4.1.2.13). Catalysed by fructose-bisphosphate aldolase, class I: SVA_3481; fructose-bisphosphate aldolase, class II: SVA_3455, SVA_3480.
(6) D-Fructose 1,6-bisphosphate <=> D-Fructose 6-phosphate. Reaction R00762. No gene is listed for this step.
(7) D-Fructose 6-phosphate + D-Glyceraldehyde 3-phosphate <=> D-Erythrose 4-phosphate + D-Xylulose 5-phosphate. Reaction R01067 (SVA_3212, SVA_3485), as in step 8 of module M00004.
(8) D-Erythrose 4-phosphate + Glycerone phosphate <=> Sedoheptulose 1,7-bisphosphate. Sedoheptulose 1,7-bisphosphate <=> Glycerone phosphate + D-Erythrose 4-phosphate (R01829, EC 4.1.2.13). Catalysed by fructose-bisphosphate aldolase, class I: SVA_3481; fructose-bisphosphate aldolase, class II: SVA_3455, SVA_3480.
(9) From the product of step 7: D-Erythrose 4-phosphate + D-Fructose 6-phosphate <=> Sedoheptulose 7-phosphate + D-Glyceraldehyde 3-phosphate. Reaction R08575 (SVA_2741), as in step 7 of module M00004.
(10) From the product of step 8: Sedoheptulose 1,7-bisphosphate <=> Sedoheptulose 7-phosphate. Reaction R01845. No gene is listed for this step.
(11) Sedoheptulose 7-phosphate + D-Glyceraldehyde 3-phosphate <=> D-Ribose 5-phosphate + D-Xylulose 5-phosphate. Reaction R01641 (SVA_3212, SVA_3485), as in step 6 of module M00004.
(12) D-Ribose 5-phosphate <=> D-Ribulose 5-phosphate. Reaction R01056 (SVA_3662), as in step 5 of module M00004.
(13) From the product of step 11: D-Xylulose 5-phosphate <=> D-Ribulose 5-phosphate. Reaction R01529 (SVA_3426), as in step 4 of module M00004.
(14) D-Ribulose 5-phosphate <=> D-Ribulose 1,5-bisphosphate. ATP + D-Ribulose 5-phosphate <=> ADP + D-Ribulose 1,5-bisphosphate (R01523, EC 2.7.1.19). Catalysed by phosphoribulokinase: SVA_0294, SVA_3004.

[Formaldehyde assimilation, serine pathway (module M00346, partly present)]
(1) Glycine <=> L-Serine. 5,10-Methylenetetrahydrofolate + Glycine + H2O <=> Tetrahydrofolate + L-Serine (R00945, EC 2.1.2.1). Catalysed by glycine hydroxymethyltransferase: SVA_2110.
(2) L-Serine <=> Hydroxypyruvate. L-Serine + Glyoxylate <=> Hydroxypyruvate + Glycine (R00588, EC 2.6.1.45). Catalysed by alanine-glyoxylate transaminase / serine-glyoxylate transaminase / serine-pyruvate transaminase: SVA_0123, SVA_0468.
(3) Hydroxypyruvate <=> D-Glycerate. D-Glycerate + NAD+ <=> Hydroxypyruvate + NADH + H+ (R01388, EC 1.1.1.29, 1.1.1.81). Catalysed by glycerate dehydrogenase: SVA_3383; glyoxylate/hydroxypyruvate/2-ketogluconate reductase: SVA_3386.
(4) D-Glycerate <=> 2-Phospho-D-glycerate. D-Glycerate + ATP <=> 2-Phospho-D-glycerate + ADP (R08572, EC 2.7.1.165). Catalysed by glycerate 2-kinase: SVA_0727.
(5) 2-Phospho-D-glycerate <=> Phosphoenolpyruvate. 2-Phospho-D-glycerate <=> Phosphoenolpyruvate + H2O (R00658, EC 4.2.1.11). Catalysed by enolase 1/2/3: SVA_1648.
(6) Phosphoenolpyruvate <=> Oxaloacetate. Reaction R00345. No gene is listed for this step.
(7) Oxaloacetate <=> (S)-Malate. Reaction R00342 (SVA_3852), as in step 4 of module M00173.
(8) (S)-Malate <=> L-Malyl-CoA. Reaction R01256. No gene is listed for this step.
(9) L-Malyl-CoA <=> Glyoxylate. Reaction R00473. No gene is listed for this step.
(10) Glyoxylate <=> Glycine. Reaction R00588 (SVA_0123, SVA_0468), as in step 2 of module M00346.

[Denitrification, nitrate => nitrogen (module M00529, partly present)]
(1) Nitrate <=> Nitrite. Reaction R00798 (SVA_2901), as in step 1 of module M00531.
(2) Nitrite <=> Nitric oxide. Nitric oxide + H2O + Ferricytochrome c <=> Nitrite + Ferrocytochrome c + H+ (R00783, EC 1.7.2.1). Catalysed by nitrite reductase (NO-forming) / hydroxylamine reductase: SVA_0350. Alternatively: Nitric oxide + H2O + Oxidized azurin <=> Nitrite + Reduced azurin + H+ (R00785, EC 1.7.2.1). Catalysed by nitrite reductase (NO-forming) / hydroxylamine reductase: SVA_0350.
(3) Nitric oxide <=> Nitrous oxide. 2 Nitric oxide + 2 Ferrocytochrome c + 2 H+ <=> Nitrous oxide + 2 Ferricytochrome c + H2O (R00294, EC 1.7.2.5). Catalysed by nitric oxide reductase subunit C: SVA_0935; nitric oxide reductase subunit B: SVA_0936.
(4) Nitrous oxide <=> Nitrogen. Reaction R02804. No gene is listed for this step.

[Dissimilatory sulfate reduction, sulfate => H2S (module M00596, partly present)]
(1) Sulfate <=> Adenylyl sulfate. ATP + Sulfate <=> Diphosphate + Adenylyl sulfate (R00529, EC 2.7.7.4). Catalysed by sulfate adenylyltransferase: SVA_3563.
(2) Adenylyl sulfate <=> Sulfite. AMP + Sulfite + FAD <=> Adenylyl sulfate + FADH2 (R08553, EC 1.8.99.2). Catalysed by adenylylsulfate reductase, subunit A: SVA_2607, SVA_3565; adenylylsulfate reductase, subunit B: SVA_2608, SVA_3564.
(3) Sulfite <=> Protein-trisulfide. Protein-trisulfide + NAD+ + 3 H2O <=> Protein dithiol + Sulfite + NADH + H+ (R00861, EC 1.8.1.22). Catalysed by dissimilatory sulfite reductase alpha subunit: SVA_0258, SVA_1954; dissimilatory sulfite reductase beta subunit: SVA_0259, SVA_1955; dissimilatory sulfite reductase flavoprotein subunit: SVA_1962.
(4) Protein-trisulfide <=> Hydrogen sulfide. Hydrogen sulfide + Protein dithiol + 2 p-Benzoquinone <=> Protein-trisulfide + 2 Hydroquinone (R13227, EC 1.8.5.10). Catalysed by [DsrC]-trisulfide reductase subunit M: SVA_1960; [DsrC]-trisulfide reductase subunit K: SVA_1961; [DsrC]-trisulfide reductase subunit P: SVA_1965.

[Further reactions]
  Acetyl-CoA <=> Malonyl-CoA. ATP + Acetyl-CoA + HCO3- <=> ADP + Orthophosphate + Malonyl-CoA (R00742, EC 6.4.1.2). Catalysed by acetyl-CoA carboxylase, biotin carboxylase subunit: SVA_3827; acetyl-CoA carboxylase carboxyl transferase subunit alpha: SVA_1644; acetyl-CoA carboxylase carboxyl transferase subunit beta: SVA_0721; acetyl-CoA carboxylase biotin carboxyl carrier protein: SVA_3826.
  3-Hydroxypropionyl-CoA <=> Propenoyl-CoA. 3-Hydroxypropionyl-CoA <=> Propenoyl-CoA + H2O (R03045, EC 4.2.1.17). Catalysed by 3-hydroxyacyl-CoA dehydrogenase / enoyl-CoA hydratase / 3-hydroxybutyryl-CoA epimerase: SVA_3856.
  Propenoyl-CoA <=> Propanoyl-CoA. Propanoyl-CoA + NADP+ <=> Propenoyl-CoA + NADPH + H+ (R00919, EC 1.3.1.-). Catalysed by acrylyl-CoA reductase (NADPH): SVA_1176.
  Crotonoyl-CoA <=> (S)-3-Hydroxybutanoyl-CoA. (S)-3-Hydroxybutanoyl-CoA <=> Crotonoyl-CoA + H2O (R03026, EC 4.2.1.17). Catalysed by 3-hydroxyacyl-CoA dehydrogenase / enoyl-CoA hydratase / 3-hydroxybutyryl-CoA epimerase: SVA_3856.
  (S)-3-Hydroxybutanoyl-CoA <=> Acetoacetyl-CoA. (S)-3-Hydroxybutanoyl-CoA + NAD+ <=> Acetoacetyl-CoA + NADH + H+ (R01975, EC 1.1.1.35). Catalysed by 3-hydroxyacyl-CoA dehydrogenase / enoyl-CoA hydratase / 3-hydroxybutyryl-CoA epimerase: SVA_3856.
  Acetoacetyl-CoA <=> Acetyl-CoA. 2 Acetyl-CoA <=> CoA + Acetoacetyl-CoA (R00238, EC 2.3.1.9). Catalysed by acetyl-CoA C-acetyltransferase: SVA_3857.
  Catechol <=> 2-Hydroxymuconate semialdehyde. Catechol + Oxygen <=> 2-Hydroxymuconate semialdehyde (R00816, EC 1.13.11.2). Catalysed by catechol 2,3-dioxygenase: SVA_1031.
  2-Hydroxymuconate <=> gamma-Oxalocrotonate (R03966, EC 5.3.2.6). Catalysed by 4-oxalocrotonate tautomerase: SVA_1227.
  4-Methylcatechol <=> 2-Hydroxy-5-methyl-cis,cis-muconic semialdehyde. 4-Methylcatechol + Oxygen <=> 2-Hydroxy-5-methyl-cis,cis-muconic semialdehyde (R05295, EC 1.13.11.2). Catalysed by catechol 2,3-dioxygenase: SVA_1031.
  2-Hydroxy-5-methyl-cis,cis-muconate <=> 2-Oxo-5-methyl-cis-muconate (R05389, EC 5.3.2.6). Catalysed by 4-oxalocrotonate tautomerase: SVA_1227.
  Oxaloacetate + Acetyl-CoA <=> Citrate. Citrate + CoA <=> Acetyl-CoA + H2O + Oxaloacetate (R00351, EC 2.3.3.1, 2.3.3.5). Catalysed by citrate synthase: SVA_2367; 2-methylcitrate synthase: SVA_1373.
  Isocitrate <=> Oxalosuccinate. Isocitrate + NADP+ <=> Oxalosuccinate + NADPH + H+ (R01899, EC 1.1.1.42). Catalysed by isocitrate dehydrogenase: SVA_2255.
  Oxalosuccinate <=> 2-Oxoglutarate. Oxalosuccinate <=> 2-Oxoglutarate + CO2 (R00268, EC 1.1.1.42). Catalysed by isocitrate dehydrogenase: SVA_2255.
  2-Oxoglutarate <=> L-Glutamate. L-Glutamate + NADP+ + H2O <=> 2-Oxoglutarate + Ammonia + NADPH + H+ (R00248, EC 1.4.1.13, 1.4.1.4). Catalysed by glutamate dehydrogenase (NADP+): SVA_1796; glutamate synthase (NADPH) large chain: SVA_0057; glutamate synthase (NADPH) small chain: SVA_0058, SVA_2724.
  5-Oxopentanoate <=> Glutarate. 5-Oxopentanoate + NAD+ + H2O <=> Glutarate + NADH + H+ (R02401, EC 1.2.1.20). Catalysed by succinate-semialdehyde dehydrogenase / glutarate-semialdehyde dehydrogenase: SVA_0152.
  (S)-2-Hydroxyglutarate <=> 2-Oxoglutarate. (S)-2-Hydroxyglutarate + Quinone <=> 2-Oxoglutarate + Hydroquinone (R12217, EC 1.1.5.13). Catalysed by (S)-2-hydroxyglutarate dehydrogenase: SVA_1515.
  trans-Cinnamate <=> cis-3-(3-Carboxyethenyl)-3,5-cyclohexadiene-1,2-diol. trans-Cinnamate + Oxygen + NADH + H+ <=> cis-3-(3-Carboxyethenyl)-3,5-cyclohexadiene-1,2-diol + NAD+ (R06783, EC 1.14.12.19). Catalysed by 3-phenylpropionate/trans-cinnamate dioxygenase ferredoxin reductase component: SVA_3652; 3-phenylpropionate/trans-cinnamate dioxygenase ferredoxin component: SVA_1580.
  5-Carboxy-2-pentenoyl-CoA <=> (3S)-3-Hydroxyadipyl-CoA. 5-Carboxy-2-pentenoyl-CoA + H2O <=> (3S)-3-Hydroxyadipyl-CoA (R06942, EC 4.2.1.17). Catalysed by 3-hydroxyacyl-CoA dehydrogenase / enoyl-CoA hydratase / 3-hydroxybutyryl-CoA epimerase: SVA_3856.
  (3S)-3-Hydroxyadipyl-CoA <=> 3-Oxoadipyl-CoA. (3S)-3-Hydroxyadipyl-CoA + NAD+ <=> 3-Oxoadipyl-CoA + NADH + H+ (R06941, EC 1.1.1.35). Catalysed by 3-hydroxyacyl-CoA dehydrogenase / enoyl-CoA hydratase / 3-hydroxybutyryl-CoA epimerase: SVA_3856.
  5-Methyl-5,6,7,8-tetrahydromethanopterin + Coenzyme M => 2-(Methylthio)ethanesulfonate. 5-Methyl-5,6,7,8-tetrahydromethanopterin + Coenzyme M + 2 Sodium cation(side 1) <=> 5,6,7,8-Tetrahydromethanopterin + 2-(Methylthio)ethanesulfonate + 2 Sodium cation(side 2) (R04347, EC 7.2.1.4). Catalysed by tetrahydromethanopterin S-methyltransferase subunit A: SVA_2695.
  Acetate <=> Acetyl phosphate. ATP + Acetate <=> ADP + Acetyl phosphate (R00315, EC 2.7.2.1). Catalysed by acetate kinase: SVA_0820.
  Acetate <=> Acetyl-CoA. ATP + Acetate + CoA <=> AMP + Diphosphate + Acetyl-CoA (R00235, EC 6.2.1.1). Catalysed by acetyl-CoA synthetase: SVA_0649.
  10-Formyltetrahydrofolate <=> 5,10-Methenyltetrahydrofolate. 5,10-Methenyltetrahydrofolate + H2O <=> 10-Formyltetrahydrofolate + H+ (R01655, EC 3.5.4.9). Catalysed by methylenetetrahydrofolate dehydrogenase (NADP+) / methenyltetrahydrofolate cyclohydrolase: SVA_1299.
  5,10-Methenyltetrahydrofolate <=> 5,10-Methylenetetrahydrofolate. 5,10-Methylenetetrahydrofolate + NADP+ <=> 5,10-Methenyltetrahydrofolate + NADPH (R01220, EC 1.5.1.5). Catalysed by methylenetetrahydrofolate dehydrogenase (NADP+) / methenyltetrahydrofolate cyclohydrolase: SVA_1299.
  5,10-Methylenetetrahydrofolate <=> 5-Methyltetrahydrofolate. 5-Methyltetrahydrofolate + NAD+ <=> 5,10-Methylenetetrahydrofolate + NADH + H+ (R07168, EC 1.5.1.54). Catalysed by methylenetetrahydrofolate reductase (NADH): SVA_0007.
  (2R)-3-Sulfolactate <=> 3-Sulfopyruvate. (2R)-3-Sulfolactate + NAD+ <=> 3-Sulfopyruvate + NADH + H+ (R07136, EC 1.1.1.37). Catalysed by malate dehydrogenase: SVA_3852.
  L-Aspartate <=> 4-Phospho-L-aspartate. ATP + L-Aspartate <=> ADP + 4-Phospho-L-aspartate (R00480, EC 2.7.2.4). Catalysed by aspartate kinase: SVA_1452.
  4-Phospho-L-aspartate <=> L-Aspartate 4-semialdehyde. L-Aspartate 4-semialdehyde + Orthophosphate + NADP+ <=> 4-Phospho-L-aspartate + NADPH + H+ (R02291, EC 1.2.1.11). Catalysed by aspartate-semialdehyde dehydrogenase: SVA_1290.
  3-Oxopropanoate <=> Acetyl-CoA. 3-Oxopropanoate + CoA + NAD+ <=> Acetyl-CoA + CO2 + NADH + H+ (R00705, EC 1.2.1.18, 1.2.1.27). Catalysed by malonate-semialdehyde dehydrogenase (acetylating) / methylmalonate-semialdehyde dehydrogenase: SVA_1249.
  3-Oxopropanoate <=> Acetyl-CoA. 3-Oxopropanoate + CoA + NADP+ <=> Acetyl-CoA + CO2 + NADPH + H+ (R00706, EC 1.2.1.18). Catalysed by malonate-semialdehyde dehydrogenase (acetylating) / methylmalonate-semialdehyde dehydrogenase: SVA_1249.
  D-Fructose 6-phosphate <=> D-Fructose 1,6-bisphosphate. ATP + D-Fructose 6-phosphate <=> ADP + D-Fructose 1,6-bisphosphate (R00756, EC 2.7.1.11). Catalysed by ATP-dependent phosphofructokinase / diphosphate-dependent phosphofructokinase: SVA_0376.
  Oxaloacetate <=> Phosphoenolpyruvate. ATP + Oxaloacetate <=> ADP + Phosphoenolpyruvate + CO2 (R00341, EC 4.1.1.49). Catalysed by phosphoenolpyruvate carboxykinase (ATP): SVA_1020.
  Adenylyl sulfate <=> 3'-Phosphoadenylyl sulfate. ATP + Adenylyl sulfate <=> ADP + 3'-Phosphoadenylyl sulfate (R00509, EC 2.7.1.25). Catalysed by adenylylsulfate kinase: SVA_2039.
  Hydroxylamine <=> Nitrite. Hydroxylamine + H2O + 4 Ferricytochrome c <=> Nitrite + 4 Ferrocytochrome c + 5 H+ (R10164, EC 1.7.2.6). Catalysed by hydroxylamine dehydrogenase: SVA_2722.
  Thiosulfate <=> Sulfate. Thiosulfate + 5 H2O + 8 Ferricytochrome c <=> 2 Sulfate + 8 Ferrocytochrome c + 10 H+ (R10151). Catalysed by L-cysteine S-thiosulfotransferase: SVA_3002; L-cysteine S-thiosulfotransferase: SVA_2999; S-sulfosulfanyl-L-cysteine sulfohydrolase: SVA_3003.
  Hydrogen sulfide <=> Sulfur. Hydrogen sulfide + 2 Ferricytochrome c <=> Sulfur + 2 Ferrocytochrome c + 2 H+ (R09499, EC 1.8.2.3). Catalysed by sulfide dehydrogenase [flavocytochrome c] flavoprotein chain: SVA_0066, SVA_3595.
  2-Methylcitrate <=> (Z)-But-2-ene-1,2,3-tricarboxylate. 2-Methylcitrate <=> (Z)-But-2-ene-1,2,3-tricarboxylate + H2O (R04424, EC 4.2.1.79). Catalysed by 2-methylcitrate dehydratase: SVA_1372.
  Glycolate <=> Glyoxylate. Glycolate + NADP+ <=> Glyoxylate + NADPH + H+ (R00465, EC 1.1.1.79). Catalysed by glyoxylate/hydroxypyruvate/2-ketogluconate reductase: SVA_3386.
  Glycolate <=> Glyoxylate. Glycolate + Oxygen <=> Glyoxylate + Hydrogen peroxide (R00475, EC 1.1.3.15). Catalysed by glycolate dehydrogenase FAD-linked subunit: SVA_0471; glycolate dehydrogenase FAD-binding subunit: SVA_0470; glycolate dehydrogenase iron-sulfur subunit: SVA_0469, SVA_2693.
  Glycolate <=> Glyoxylate. Glycolate + Acceptor <=> Glyoxylate + Reduced acceptor (R00476, EC 1.1.99.14). Catalysed by glycolate dehydrogenase FAD-linked subunit: SVA_0471; glycolate dehydrogenase FAD-binding subunit: SVA_0470; glycolate dehydrogenase iron-sulfur subunit: SVA_0469, SVA_2693.
  Glycolate <=> Glyoxylate. Glycolate + NAD+ <=> Glyoxylate + NADH + H+ (R00717, EC 1.1.1.29). Catalysed by glycerate dehydrogenase: SVA_3383.
  (S)-Malate <=> Glyoxylate. (S)-Malate + CoA <=> Acetyl-CoA + H2O + Glyoxylate (R00472, EC 2.3.3.9). Catalysed by malate synthase: SVA_3394.
  Pyruvate <=> Phosphoenolpyruvate. ATP + Pyruvate <=> ADP + Phosphoenolpyruvate (R00200, EC 2.7.1.40). Catalysed by pyruvate kinase: SVA_3482.
